One subsystem of iECS88_1305 (pascalaldo/bigg_models_data), a genome-scale metabolic model of an organism or community that the file does not name: 41 reactions and 39 genes.

reaction | equation | compartment | EC | gene rule | PMID
acetylornithine deacetylase | N2-Acetyl-L-ornithine + H2O => Acetate + Ornithine | cytosol | 3.5.1.14, 3.5.1.16 | ECS88_4412 | -
ornithine carbamoyltransferase | Carbamoyl phosphate + Ornithine <=> Phosphate + L-Citrulline + H+ | cytosol | 2.1.3.3 | ECS88_4841 | -
argininosuccinate synthase | L-Aspartate + L-Citrulline + ATP => AMP + Diphosphate + N(omega)-(L-Arginino)succinate + H+ | cytosol | 6.3.4.5 | ECS88_3555 | -
argininosuccinate lyase | N(omega)-(L-Arginino)succinate <=> L-Arginine + Fumarate | cytosol | 4.3.2.1 | ECS88_4415 | -
arginine decarboxylase | L-Arginine + H+ => CO2 + Agmatine | cytosol | 4.1.1.19 | ECS88_4619 | -
agmatinase | H2O + Agmatine => Putrescine + Urea | cytosol | 3.5.3.11 | ECS88_3219 | -
Putrescine Transaminase | Putrescine + 2-Oxoglutarate => 4-Aminobutanal + L-Glutamate | cytosol | 2.6.1.29, 2.6.1.82 | ECS88_3470 | -
Aminobutyraldehyde dehydrogenase | NAD+ + 4-Aminobutanal + H2O => 4-Aminobutanoate + 2 H+ + NADH | cytosol | 1.2.1.-, 1.2.1.19, 1.2.1.3 | ECS88_1538 | -
4-aminobutyrate transaminase | 2-Oxoglutarate + 4-Aminobutanoate => L-Glutamate + Succinic semialdehyde | cytosol | 2.6.1.19 | ECS88_2926 | -
N-acetylglutamate synthase | Acetyl-CoA + L-Glutamate => N-Acetyl-L-glutamate + H+ + CoA | cytosol | 2.3.1.1 | ECS88_3113 | -
acetylglutamate kinase | ATP + N-Acetyl-L-glutamate => N-Acetyl-L-glutamyl 5-phosphate + ADP | cytosol | 2.7.2.8 | ECS88_4414 | -
N-acetyl-g-glutamyl-phosphate reductase | Phosphate + N-Acetyl-L-glutamate 5-semialdehyde + NADP+ <=> N-Acetyl-L-glutamyl 5-phosphate + NADPH + H+ | cytosol | 1.2.1.38 | ECS88_4413 | -
acetylornithine transaminase | N2-Acetyl-L-ornithine + 2-Oxoglutarate <=> N-Acetyl-L-glutamate 5-semialdehyde + L-Glutamate | cytosol | 2.6.1.11 | ECS88_1800 or ECS88_3750 | -
N-acetylornithine deacetylase | N-Acetyl-L-glutamate 5-semialdehyde + H2O => L-Glutamate 5-semialdehyde + Acetate | cytosol | - | ECS88_4412 | -
L-glutamate 5-semialdehyde dehydratase (spontaneous) | L-Glutamate 5-semialdehyde => 1-Pyrroline-5-carboxylate + H2O + H+ | cytosol | - | none (spontaneous) | -
1-pyrroline-5-carboxylate dehydrogenase | NAD+ + 2 H2O + 1-Pyrroline-5-carboxylate => H+ + NADH + L-Glutamate | cytosol | 1.2.1.88, 1.5.1.12 | ECS88_1030 | -
glutamate 5-kinase | ATP + L-Glutamate => ADP + L-Glutamate 5-phosphate | cytosol | 2.7.2.11 | ECS88_0277 | -
glutamate-5-semialdehyde dehydrogenase | H+ + L-Glutamate 5-phosphate + NADPH => Phosphate + L-Glutamate 5-semialdehyde + NADP+ | cytosol | 1.2.1.41 | ECS88_0278 | -
2 keto 4 methylthiobutyrate transamination | 2-keto-4-methylthiobutyrate + L-Glutamate => L-Methionine + 2-Oxoglutarate | cytosol | 2.6.1.5, 2.6.1.57 | ECS88_4533 | -
Succinylornithine transaminase | N2-Succinyl-L-ornithine + 2-Oxoglutarate => N2-Succinyl-L-glutamate 5-semialdehyde + L-Glutamate | cytosol | 2.6.1.81 | ECS88_1800 | -
Succinylglutamic semialdehyde dehydrogenase | NAD+ + H2O + N2-Succinyl-L-glutamate 5-semialdehyde => N2-Succinyl-L-glutamate + 2 H+ + NADH | cytosol | 1.2.1.71 | ECS88_1798 | -
Succinylglutamate desuccinylase | N2-Succinyl-L-glutamate + H2O => Succinate + L-Glutamate | cytosol | 3.5.1.96 | ECS88_1796 | -
pyrroline-5-carboxylate reductase | NADPH + 2 H+ + 1-Pyrroline-5-carboxylate => L-Proline + NADP+ | cytosol | 1.5.1.2 | ECS88_0381 | -
Proline dehydrogenase | FAD + L-Proline => FADH2 + H+ + 1-Pyrroline-5-carboxylate | cytosol | 1.5.-.-, 1.5.99.8 | ECS88_1030 | -
gamma-hydroxybutyrate dehydrogenase (NADH) | Succinic semialdehyde + H+ + NADH <=> NAD+ + gamma-hydroxybutyrate | cytosol | 1.1.1.61 | ECS88_4324 | -
succinate-semialdehyde dehydrogenase (NAD) | NAD+ + Succinic semialdehyde + H2O => Succinate + 2 H+ + NADH | cytosol | 1.2.1.16, 1.2.1.24 | ECS88_1602 | -
succinate-semialdehyde dehydrogenase (NADP) | Succinic semialdehyde + H2O + NADP+ => Succinate + NADPH + 2 H+ | cytosol | 1.2.1.16, 1.2.1.79 | ECS88_2925 or ECS88_1602 | -
spermidine synthase | S-Adenosylmethioninamine + Putrescine => 5-Methylthioadenosine + H+ + Spermidine | cytosol | 2.5.1.16 | ECS88_0130 | -
methylthioadenosine nucleosidase | H2O + 5-Methylthioadenosine => Adenine + 5-Methylthio-D-ribose | cytosol | 3.2.2.16, 3.2.2.9 | ECS88_0170 | -
Glutathionylspermidine synthetase | Spermidine + Reduced glutathione + ATP => Phosphate + H+ + Glutathionylspermidine + ADP | cytosol | 6.3.1.8, 6.3.1.9 | ECS88_3370 | -
Glutathionylspermidine amidase | Glutathionylspermidine + H2O => Reduced glutathione + Spermidine | cytosol | 3.5.1.-, 3.5.1.78 | ECS88_3370 | -
Spermidine acetyltransferase | Acetyl-CoA + Spermidine => N1-Acetylspermidine + H+ + CoA | cytosol | 2.3.1.57 | ECS88_1629 | -
Spermidine acetyltransferase (N8) | Acetyl-CoA + Spermidine => H+ + N8-Acetylspermidine + CoA | cytosol | 2.3.1.57, 2.6.1.29 | ECS88_1629 | -
Arginine succinyltransferase | L-Arginine + Succinyl-CoA => N2-Succinyl-L-arginine + H+ + CoA | cytosol | 2.3.1.109 | ECS88_1799 | -
Succinylarginine dihydrolase | N2-Succinyl-L-arginine + 2 H+ + 2 H2O => CO2 + 2 Ammonium + N2-Succinyl-L-ornithine | cytosol | 3.5.3.23 | ECS88_1797 | -
Ornithine Decarboxylase | Ornithine + H+ => CO2 + Putrescine | cytosol | 4.1.1.17 | ECS88_3248 | -
adenosylmethionine decarboxylase | S-Adenosyl-L-methionine + H+ => S-Adenosylmethioninamine + CO2 | cytosol | 4.1.1.50 | ECS88_0129 | -
aminopropylcadaverine synthase | 1,5-Diaminopentane + S-Adenosylmethioninamine => 5-Methylthioadenosine + H+ + N-3-aminopropyl-1,5-diaminopentane | cytosol | 2.5.1, 2.5.1.16 | ECS88_0130 | -
aminopeptidase (pro-gly) | L-Prolinylglycine + H2O => Glycine + L-Proline | cytosol | - | ECS88_4847 or ECS88_0272 or ECS88_2699 or ECS88_0960 | -
arginine decarboxylase | H+ + L-Arginine => CO2 + Agmatine | periplasm | 4.1.1.19 | ECS88_3221 | -
carbamoyl-phosphate synthase (glutamine-hydrolysing) | 2 ATP + L-Glutamine + H2O + Bicarbonate => Phosphate + Carbamoyl phosphate + 2 ADP + 2 H+ + L-Glutamate | cytosol | 6.3.5.5 | ECS88_0032 and ECS88_0033 | -

Subsystem: Arginine and Proline Metabolism